One subsystem of Path2Models BMID000000141577, a genome-scale metabolic model of Bordetella bronchiseptica (strain ATCC BAA-588 / NCTC 13252 / RB50): 18 reactions and 31 genes.
The model assigns no subsystems; reactions are grouped by the KEGG pathway of their KEGG reaction, so a group may be only a fragment of its pathway. Arrows are two-way because the pipeline did not curate directions.

- CoA + acetoacetyl-CoA(4-) ⇌ 2 acetyl-CoA(4-) in the intracellular. Acetyl-CoA:acetyl-CoA C-acetyltransferase (EC 2.3.1.16, 2.3.1.9), encoded by BB0546 or BB0614 or BB1795 or BB2774 or BB3140 or BB3364 or BB3547 or BB4250 or BB4804 or BB4947. KEGG R00238.
- H(+) + pyruvate + D-glyceraldehyde 3-phosphate ⇌ CO(2) + 1-deoxy-D-xylulose 5-phosphate(2-) in the intracellular. 1-Deoxy-D-xylulose-5-phosphate pyruvate-lyase (carboxylating) (EC 2.2.1.7), encoded by BB1912 or MetaCyc_BB1912_MONOMER. KEGG R05636.
- H(+) + NADPH + 1-deoxy-D-xylulose 5-phosphate(2-) ⇌ 2-C-methyl-D-erythritol 4-phosphate(2-) + NADP(+) in the intracellular. 1-Deoxy-D-xylulose-5-phosphate isomeroreductase (EC 1.1.1.267), encoded by BB2611 or MetaCyc_BB2611_MONOMER. KEGG R05688.
- H(+) + diphosphate(3-) + 4-CDP-2-C-methyl-D-erythritol(2-) ⇌ H(+) + 2-C-methyl-D-erythritol 4-phosphate(2-) + CTP(3-) in the intracellular. CTP: 2-C-Methyl-D-erythritol 4-phosphate cytidylyltransferase (EC 2.7.7.60), encoded by BB3817 or MetaCyc_BB3817_MONOMER. KEGG R05633.
- Dimethylallyl diphosphate + H2O + NADP(+) ⇌ H(+) + NADPH + 1-hydroxy-2-methyl-2-(E)-butenyl 4-diphosphate in the intracellular. dimethyallyl diphosphate:NADP+ oxidoreductase (EC 1.17.1.2), encoded by BB3256 or MetaCyc_BB3256_MONOMER. KEGG R07219.
- H(+) + 2-C-methyl-D-erythritol 2,4-cyclic diphosphate(2-) + 2 reduced ferredoxin ⇌ 2 oxidized ferredoxin + H2O + 1-hydroxy-2-methyl-2-(E)-butenyl 4-diphosphate in the intracellular. (E)-4-hydroxy-3-methylbut-2-en-1-yl-diphosphate:oxidized ferredoxin oxidoreductase (hydrating) (EC 1.17.7.1), encoded by BB3176 or MetaCyc_BB3176_MONOMER. KEGG R08689.
- Dimethylallyl diphosphate + H2O + NAD(+) ⇌ H(+) + NADH(2-) + 1-hydroxy-2-methyl-2-(E)-butenyl 4-diphosphate in the intracellular. R08210 (EC 1.17.1.2), encoded by BB3256. KEGG R08210.
- H2O + NADP(+) + Isopentenyl diphosphate ⇌ H(+) + NADPH + 1-hydroxy-2-methyl-2-(E)-butenyl 4-diphosphate in the intracellular. isopentenyl-diphosphate:NAD(P)+ oxidoreductase (EC 1.17.1.2), encoded by BB3256 or MetaCyc_BB3256_MONOMER. KEGG R05884.
- H2O + NAD(+) + Isopentenyl diphosphate ⇌ H(+) + NADH(2-) + 1-hydroxy-2-methyl-2-(E)-butenyl 4-diphosphate in the intracellular. isopentenyl-diphosphate:NAD+ oxidoreductase (EC 1.17.1.2), encoded by BB3256. KEGG R08209.
- H(+) + 4-CDP-2-C-methyl-D-erythritol 2-phosphate + ADP ⇌ 4-CDP-2-C-methyl-D-erythritol(2-) + ATP in the intracellular. ATP:4-(Cytidine 5'-diphospho)-2-C-methyl-D-erythritol 2-phosphotransferase (EC 2.7.1.148), encoded by BB0900 or MetaCyc_BB0900_MONOMER. KEGG R05634.
- 4-CDP-2-C-methyl-D-erythritol 2-phosphate ⇌ 2-C-methyl-D-erythritol 2,4-cyclic diphosphate(2-) + CMP in the intracellular. 2-Phospho-4-(cytidine 5'-diphospho)-2-C-methyl-D-erythritol CMP-lyase (cyclizing) (EC 4.6.1.12), encoded by BB3816 or MetaCyc_BB3816_MONOMER. KEGG R05637.
- H2O + S-Farnesyl protein ⇌ a peptide + Protein C-terminal S-farnesyl-L-cysteine in the intracellular. CAAX protease (EC 3.4.22.-, 3.4.24.84), encoded by BB3439. KEGG R09845.
- Dimethylallyl diphosphate ⇌ Isopentenyl diphosphate in the intracellular. Isopentenyl-diphosphate delta3-delta2-isomerase (EC 5.3.3.2), no gene assigned. KEGG R01123.
- Dimethylallyl diphosphate + Isopentenyl diphosphate ⇌ Geranyl diphosphate + diphosphate(3-) in the intracellular. GPPSYN-RXN (EC 2.5.1.1, 2.5.1.10, 2.5.1.29), encoded by BB1911 or MetaCyc_BB1911_MONOMER. KEGG R01658.
- Geranyl diphosphate + Isopentenyl diphosphate ⇌ diphosphate(3-) + Farnesyl diphosphate in the intracellular. Geranyl-diphosphate:isopentenyl-diphosphate geranyltrans-transferase (EC 2.5.1.1, 2.5.1.10, 2.5.1.29), encoded by BB1911 or MetaCyc_BB1911_MONOMER. KEGG R02003.
- Farnesyl diphosphate + 8 Isopentenyl diphosphate ⇌ 8 diphosphate(3-) + Undecaprenyl diphosphate in the intracellular. (2E,6E)-farnesyl-diphosphate:isopentenyl-diphosphate cistransferase (adding 8 isopentenyl units) (EC 2.5.1.31), encoded by BB2609 or MetaCyc_BB2609_MONOMER. KEGG R06447.
- Farnesyl diphosphate + 5 Isopentenyl diphosphate ⇌ 5 diphosphate(3-) + all-trans-Octaprenyl diphosphate in the intracellular. (2E,6E)-farnesyl-diphosphate:isopentenyl-diphosphate farnesyltranstransferase (adding 5 isopentenyl units) (EC 2.5.1.90), encoded by BB0316 or MetaCyc_BB0316_MONOMER. KEGG R09248.
- 3 H(+) + Geranyl diphosphate + Isopentenyl diphosphate ⇌ diphosphate(3-) + (2Z,6E)-Farnesyl diphosphate in the intracellular. Z-farnesyl diphosphate synthase (EC 2.5.1.68), no gene assigned. KEGG R08528.

Subsystem: Terpenoid backbone biosynthesis